A KEGG organism pathway
Organism: Bdellovibrio sp. KM01 (Prokaryotes > Bacteria > Bdellovibrionota > Bdellovibrio) (part 4 of 5)
Genes are placed on KEGG's reference pathway by orthology. The organism may not use every step.

Further reactions
  Phenylpyruvate <=> L-Phenylalanine. L-Phenylalanine + 2-Oxoglutarate <=> Phenylpyruvate + L-Glutamate (R00694, EC 2.6.1.1, 2.6.1.9). Catalysed by aspartate aminotransferase: HW988_02805; histidinol-phosphate aminotransferase: HW988_14005.
  Succinate semialdehyde <=> Succinate. Succinate semialdehyde + NAD+ + H2O <=> Succinate + NADH + H+ (R00713, EC 1.2.1.16). Catalysed by succinate-semialdehyde dehydrogenase / glutarate-semialdehyde dehydrogenase: HW988_10020.
  Succinate semialdehyde <=> Succinate. Succinate semialdehyde + NADP+ + H2O <=> Succinate + NADPH + H+ (R00714, EC 1.2.1.16, 1.2.1.79). Catalysed by succinate-semialdehyde dehydrogenase / glutarate-semialdehyde dehydrogenase: HW988_10020.
  Starch <=> D-Glucose 1-phosphate. Starch + Orthophosphate <=> Amylose + D-Glucose 1-phosphate (R02111, EC 2.4.1.1). Catalysed by pullulanase: pulA (HW988_15655).
  D-Glucose 1-phosphate <=> D-Glucose 6-phosphate (R08639, EC 5.4.2.2). Catalysed by phosphomannomutase / phosphoglucomutase: HW988_00060.
  GDP-4-dehydro-6-deoxy-D-mannose <=> GDP-L-fucose. GDP-L-fucose + NADP+ <=> GDP-4-dehydro-6-deoxy-D-mannose + NADPH + H+ (R05692, EC 1.1.1.271). Catalysed by GDP-L-fucose synthase: HW988_18070.
  UDP-N-acetyl-alpha-D-glucosamine <=> UDP-N-acetyl-D-mannosamine (R00420, EC 5.1.3.14). Catalysed by UDP-N-acetylglucosamine 2-epimerase (non-hydrolysing): wecB, wecB (HW988_17820).
  Hexadecanoic acid <=> Palmitoyl-CoA. ATP + Hexadecanoic acid + CoA <=> AMP + Palmitoyl-CoA + Diphosphate (R01280, EC 6.2.1.3). Catalysed by long-chain-fatty-acid---CoA ligase: HW988_03410, HW988_10640.
  Ubiquinone + NADH + H+ => Ubiquinol + NAD+. Ubiquinone + NADH + H+ + 4 H+ <=> Ubiquinol + NAD+ + 4 H+ (R11945, EC 7.1.1.2). Catalysed by NADH-quinone oxidoreductase subunit A: HW988_18940; NADH-quinone oxidoreductase subunit B: HW988_03685; NADH-quinone oxidoreductase subunit E: HW988_03695; NADH-quinone oxidoreductase subunit F: nuoF (HW988_03700); NADH-quinone oxidoreductase subunit G: HW988_03705; NADH-quinone oxidoreductase subunit H: HW988_18935; NADH-quinone oxidoreductase subunit I: HW988_03710; NADH-quinone oxidoreductase subunit J: HW988_18930; NADH-quinone oxidoreductase subunit K: nuoK (HW988_18925); NADH-quinone oxidoreductase subunit L: nuoL (HW988_18920); NADH-quinone oxidoreductase subunit M: HW988_18915; NADH-quinone oxidoreductase subunit N: HW988_18910; NADH-quinone oxidoreductase subunit C/D: nuoD (HW988_03690).
  D-Ribose 5-phosphate <=> 5-Phospho-alpha-D-ribose 1-diphosphate. ATP + D-Ribose 5-phosphate <=> AMP + 5-Phospho-alpha-D-ribose 1-diphosphate (R01049, EC 2.7.6.1). Catalysed by ribose-phosphate pyrophosphokinase: HW988_05875.
  2-Oxoadipate <=> Glutaryl-CoA. 2-Oxoadipate + CoA + NAD+ <=> Glutaryl-CoA + CO2 + NADH + H+ (R01933, EC 1.2.1.-). Catalysed by dihydrolipoyl dehydrogenase: lpdA; 2-oxoglutarate dehydrogenase E2 component (dihydrolipoamide succinyltransferase): odhB.
  Malonyl-[acyl-carrier protein] + Hexadecanoyl-[acp] <=> 3-Oxostearoyl-[acp]. Hexadecanoyl-[acp] + Malonyl-[acyl-carrier protein] <=> 3-Oxostearoyl-[acp] + Acyl-carrier protein + CO2 (R07762, EC 2.3.1.179). Catalysed by 3-oxoacyl-[acyl-carrier-protein] synthase II: fabF, HW988_13285.
  3-Oxostearoyl-[acp] <=> (3R)-3-Hydroxyoctadecanoyl-[acyl-carrier protein]. 3-Oxostearoyl-[acp] + NADPH + H+ <=> (3R)-3-Hydroxyoctadecanoyl-[acyl-carrier protein] + NADP+ (R07763, EC 1.1.1.100). Catalysed by 3-oxoacyl-[acyl-carrier protein] reductase: fabG, HW988_12565.
  Octanoic acid <=> [Lipoyl-carrier protein E2]-N6-octanoyl-L-lysine. ATP + Octanoic acid + Lipoyl-carrier protein E2 <=> [Lipoyl-carrier protein E2]-N6-octanoyl-L-lysine + AMP + Diphosphate (R12429, EC 6.3.1.20). Catalysed by lipoate---protein ligase: HW988_06910.
  Retinol <=> Retinal. Retinol + NAD+ <=> Retinal + NADH + H+ (R02124, EC 1.1.1.1). Catalysed by S-(hydroxymethyl)glutathione dehydrogenase / alcohol dehydrogenase: HW988_18205.
  Pantetheine 4'-phosphate <=> Dephospho-CoA. Dephospho-CoA + H2O <=> Pantetheine 4'-phosphate + AMP (R03036, EC 3.6.1.9). Catalysed by nucleoside triphosphate diphosphatase: mazG (HW988_07295).
  Acetoacetyl-CoA <=> Acetoacetate. Succinyl-CoA + Acetoacetate <=> Succinate + Acetoacetyl-CoA (R00410, EC 2.8.3.5). Catalysed by 3-oxoacid CoA-transferase subunit A: HW988_09240; 3-oxoacid CoA-transferase subunit B: HW988_09235.
  Acetoacetyl-CoA <=> (S)-3-Hydroxybutanoyl-CoA. (S)-3-Hydroxybutanoyl-CoA + NADP+ <=> Acetoacetyl-CoA + NADPH + H+ (R01976, EC 1.1.1.157). Catalysed by 3-hydroxybutyryl-CoA dehydrogenase: HW988_10370.
  (S)-3-Hydroxybutanoyl-CoA <=> (R)-3-Hydroxybutanoyl-CoA (R03276, EC 5.1.2.3). Catalysed by 3-hydroxyacyl-CoA dehydrogenase / enoyl-CoA hydratase / 3-hydroxybutyryl-CoA epimerase: HW988_10475.
  Propanoyl-CoA <=> 2-Methylacetoacetyl-CoA. Propanoyl-CoA + Acetyl-CoA <=> CoA + 2-Methylacetoacetyl-CoA (R00927, EC 2.3.1.16). Catalysed by acetyl-CoA acyltransferase: HW988_10480.
  2,5-Dichloro-4-oxohex-2-enedioate <=> 2,5-Dichloro-carboxymethylenebut-2-en-4-olide. 2,5-Dichloro-carboxymethylenebut-2-en-4-olide + H2O <=> 2,5-Dichloro-4-oxohex-2-enedioate (R06835, EC 3.1.1.45). Catalysed by carboxymethylenebutenolidase: HW988_07445.
  Fumarate <=> L-Aspartate. L-Aspartate <=> Fumarate + Ammonia (R00490, EC 4.3.1.1). Catalysed by aspartate ammonia-lyase: aspA (HW988_04540).
  L-Glutamate <=> L-Glutamine. L-Glutamine + H2O <=> L-Glutamate + Ammonia (R00256, EC 3.5.1.2, 6.3.5.5). Catalysed by carbamoyl-phosphate synthase large subunit: carB; carbamoyl-phosphate synthase small subunit: carA; phosphoribosylformylglycinamidine synthase subunit PurQ / glutaminase: HW988_07840.
  L-Glutamate <=> D-Glutamate (R00260, EC 5.1.1.3). Catalysed by glutamate racemase: HW988_09040.
  L-Glutamate <=> (S)-1-Pyrroline-5-carboxylate. (S)-1-Pyrroline-5-carboxylate + NAD+ + 2 H2O <=> L-Glutamate + NADH + H+ (R00707, EC 1.2.1.88). Catalysed by RHH-type transcriptional regulator, proline utilization regulon repressor / proline dehydrogenase / delta 1-pyrroline-5-carboxylate dehydrogenase: pruA.
  2-Oxoglutarate <=> L-Glutamate. L-Glutamate + NAD+ + H2O <=> 2-Oxoglutarate + Ammonia + NADH + H+ (R00243, EC 1.4.1.3). Catalysed by glutamate dehydrogenase (NAD(P)+): HW988_15765.
  (4R)-4-Hydroxy-2-oxoglutarate <=> L-erythro-4-Hydroxyglutamate. L-erythro-4-Hydroxyglutamate + 2-Oxoglutarate <=> (4R)-4-Hydroxy-2-oxoglutarate + L-Glutamate (R05052, EC 2.6.1.1). Catalysed by aspartate aminotransferase: HW988_02805.
  L-erythro-4-Hydroxyglutamate <=> L-1-Pyrroline-3-hydroxy-5-carboxylate. L-1-Pyrroline-3-hydroxy-5-carboxylate + NAD+ + 2 H2O <=> L-erythro-4-Hydroxyglutamate + NADH + H+ (R04444, EC 1.2.1.88). Catalysed by RHH-type transcriptional regulator, proline utilization regulon repressor / proline dehydrogenase / delta 1-pyrroline-5-carboxylate dehydrogenase: pruA.
  L-erythro-4-Hydroxyglutamate <=> L-1-Pyrroline-3-hydroxy-5-carboxylate. L-1-Pyrroline-3-hydroxy-5-carboxylate + NADP+ + 2 H2O <=> L-erythro-4-Hydroxyglutamate + NADPH + H+ (R04445, EC 1.2.1.88). Catalysed by RHH-type transcriptional regulator, proline utilization regulon repressor / proline dehydrogenase / delta 1-pyrroline-5-carboxylate dehydrogenase: pruA.
  L-erythro-4-Hydroxyglutamate <=> L-4-Hydroxyglutamate semialdehyde. L-erythro-4-Hydroxyglutamate + NADH + H+ <=> L-4-Hydroxyglutamate semialdehyde + NAD+ + H2O (R05051, EC 1.2.1.88). Catalysed by RHH-type transcriptional regulator, proline utilization regulon repressor / proline dehydrogenase / delta 1-pyrroline-5-carboxylate dehydrogenase: pruA.
  Glycine <=> L-Threonine. L-Threonine <=> Glycine + Acetaldehyde (R00751, EC 4.1.2.48). Catalysed by threonine aldolase: HW988_10610.
  Acetate <=> Acetyl adenylate. ATP + Acetate <=> Diphosphate + Acetyl adenylate (R00316, EC 6.2.1.1). Catalysed by acetyl-CoA synthetase: HW988_02360, acs.
  Acetyl adenylate <=> Acetyl-CoA. Acetyl adenylate + CoA <=> AMP + Acetyl-CoA (R00236, EC 6.2.1.1). Catalysed by acetyl-CoA synthetase: HW988_02360, acs.
  Acetaldehyde <=> Acetate. Acetaldehyde + NAD+ + H2O <=> Acetate + NADH + H+ (R00710, EC 1.2.1.3). Catalysed by aldehyde dehydrogenase (NAD+): HW988_11275.
  Pyruvate <=> Acetyl-CoA. Pyruvate + CoA + NAD+ <=> Acetyl-CoA + CO2 + NADH + H+ (R00209, EC 1.2.1.104). Catalysed by pyruvate dehydrogenase E1 component: HW988_01945; dihydrolipoyl dehydrogenase: lpdA; pyruvate dehydrogenase E2 component (dihydrolipoyllysine-residue acetyltransferase): HW988_15505.
  Pyruvate <=> (R)-Lactate. (R)-Lactate + NAD+ <=> Pyruvate + NADH + H+ (R00704, EC 1.1.1.28). Catalysed by D-lactate dehydrogenase: HW988_17740.
  Pyruvate <=> L-Cysteine. L-Cysteine + H2O <=> Hydrogen sulfide + Pyruvate + Ammonia (R00782, EC 4.4.1.1). Catalysed by cystathionine gamma-lyase: HW988_18540.
  L-Cystine <=> Thiocysteine. L-Cystine + H2O <=> Pyruvate + Ammonia + Thiocysteine (R02408, EC 4.4.1.1). Catalysed by cystathionine gamma-lyase: HW988_18540.
  L-Cysteate <=> 3-Sulfopyruvate. L-Cysteate + 2-Oxoglutarate <=> 3-Sulfopyruvate + L-Glutamate (R02433, EC 2.6.1.1). Catalysed by aspartate aminotransferase: HW988_02805.
  D-Alanine <=> D-Alanyl-D-alanine. ATP + 2 D-Alanine <=> ADP + Orthophosphate + D-Alanyl-D-alanine (R01150, EC 6.3.2.4). Catalysed by D-alanine-D-alanine ligase: HW988_02665.
  Pyruvate <=> Mercaptopyruvate. Mercaptopyruvate + Thioredoxin <=> Hydrogen sulfide + Pyruvate + Thioredoxin disulfide (R03105, EC 2.8.1.2). Catalysed by thiosulfate/3-mercaptopyruvate sulfurtransferase: HW988_11605.
  3-Sulfinylpyruvate <=> 3-Sulfino-L-alanine. 3-Sulfino-L-alanine + 2-Oxoglutarate <=> 3-Sulfinylpyruvate + L-Glutamate (R02619, EC 2.6.1.1). Catalysed by aspartate aminotransferase: HW988_02805.
  3-Sulfino-L-alanine <=> Sulfur dioxide. 3-Sulfino-L-alanine <=> L-Alanine + Sulfur dioxide (R00863, EC 4.1.1.12). Catalysed by aspartate 4-decarboxylase: HW988_14815.
  L-Cysteine + [Enzyme]-cysteine <=> [Enzyme]-S-sulfanylcysteine. [Enzyme]-cysteine + L-Cysteine <=> [Enzyme]-S-sulfanylcysteine + L-Alanine (R07460, EC 2.8.1.7). Catalysed by cysteine desulfurase: HW988_09965, HW988_13395.
  Mercaptopyruvate <=> L-Cysteine. L-Cysteine + 2-Oxoglutarate <=> Mercaptopyruvate + Glutamate (R00896, EC 2.6.1.1). Catalysed by aspartate aminotransferase: HW988_02805.
  Phosphoenolpyruvate <=> Pyruvate. Nucleoside triphosphate + Pyruvate <=> NDP + Phosphoenolpyruvate (R02320, EC 2.7.1.40). Catalysed by pyruvate kinase: pyk.
  Oxaloacetate <=> L-Aspartate. L-Aspartate + H2O + Oxygen <=> Oxaloacetate + Ammonia + Hydrogen peroxide (R00357, EC 1.4.3.16). Catalysed by L-aspartate oxidase: nadB.
  2-Oxoglutarate <=> Succinyl-CoA. 2-Oxoglutarate + CoA + NAD+ <=> Succinyl-CoA + CO2 + NADH + H+ (R08549, EC 1.2.1.105). Catalysed by 2-oxoglutarate dehydrogenase E1 component: HW988_05760; dihydrolipoyl dehydrogenase: lpdA; 2-oxoglutarate dehydrogenase E2 component (dihydrolipoamide succinyltransferase): odhB.
  D-Glutamate <=> D-Glutamine. D-Glutamine + H2O <=> D-Glutamate + Ammonia (R01579, EC 3.5.1.2). Catalysed by phosphoribosylformylglycinamidine synthase subunit PurQ / glutaminase: HW988_07840.
  2-Methylprop-2-enoyl-CoA <=> (S)-3-Hydroxyisobutyryl-CoA. 2-Methylprop-2-enoyl-CoA + H2O <=> (S)-3-Hydroxyisobutyryl-CoA (R04224, EC 4.2.1.17). Catalysed by 3-hydroxyacyl-CoA dehydrogenase / enoyl-CoA hydratase / 3-hydroxybutyryl-CoA epimerase: HW988_10475.
  (S)-Methylmalonate semialdehyde <=> Propanoyl-CoA. (S)-Methylmalonate semialdehyde + CoA + NAD+ <=> Propanoyl-CoA + CO2 + NADH + H+ (R00935, EC 1.2.1.27). Catalysed by malonate-semialdehyde dehydrogenase (acetylating) / methylmalonate-semialdehyde dehydrogenase: HW988_12865.
  (S)-Methylmalonate semialdehyde <=> Methylmalonate. (S)-Methylmalonate semialdehyde + NAD+ + H2O <=> Methylmalonate + NADH + H+ (R03869, EC 1.2.1.3). Catalysed by aldehyde dehydrogenase (NAD+): HW988_11275.
  D-Phenylalanine <=> Phenylpyruvate. D-Phenylalanine + H2O + Quinone <=> Phenylpyruvate + Ammonia + Hydroquinone (R01374, EC 1.4.5.1). Catalysed by D-amino-acid dehydrogenase: HW988_02850.
  L-Phenylalanine <=> 2-Phenylacetamide. L-Phenylalanine + Oxygen <=> 2-Phenylacetamide + CO2 (R00698, EC 1.11.1.21). Catalysed by catalase-peroxidase: katG (HW988_17875).
  L-Phenylalanine <=> L-Tyrosine. Tetrahydrobiopterin + L-Phenylalanine + Oxygen <=> Dihydrobiopterin + L-Tyrosine + H2O (R01795, EC 1.14.16.1). Catalysed by phenylalanine-4-hydroxylase: HW988_17265.
  4-Coumaryl alcohol <=> p-Hydroxyphenyl lignin (R04007, EC 1.11.1.21). Catalysed by catalase-peroxidase: katG.
  Coniferyl alcohol <=> Guaiacyl lignin (R02596, EC 1.11.1.21). Catalysed by catalase-peroxidase: katG.
  Sinapyl alcohol <=> Syringyl lignin (R03919, EC 1.11.1.21). Catalysed by catalase-peroxidase: katG.
  Itaconate <=> Itaconyl-CoA. ATP + Itaconate + CoA <=> ADP + Orthophosphate + Itaconyl-CoA (R02404, EC 6.2.1.5). Catalysed by succinyl-CoA synthetase alpha subunit: sucD; succinyl-CoA synthetase beta subunit: sucC.
  GTP <=> GMP. GTP + H2O <=> GMP + Diphosphate (R00426, EC 3.6.1.9). Catalysed by nucleoside triphosphate diphosphatase: mazG.
  GTP <=> Guanosine 3'-diphosphate 5'-triphosphate. ATP + GTP <=> AMP + Guanosine 3'-diphosphate 5'-triphosphate (R00429, EC 2.7.6.5). Catalysed by GTP diphosphokinase / guanosine-3',5'-bis(diphosphate) 3'-diphosphatase: HW988_07695.
  Guanosine 3'-diphosphate 5'-triphosphate <=> Guanosine 3',5'-bis(diphosphate). Guanosine 3'-diphosphate 5'-triphosphate + H2O <=> Guanosine 3',5'-bis(diphosphate) + Orthophosphate (R03409, EC 3.6.1.11, 3.6.1.40). Catalysed by exopolyphosphatase / guanosine-5'-triphosphate,3'-diphosphate pyrophosphatase: HW988_00275, HW988_14235.
  Guanosine 3',5'-bis(diphosphate) <=> GDP. Guanosine 3',5'-bis(diphosphate) + H2O <=> GDP + Diphosphate (R00336, EC 3.1.7.2). Catalysed by GTP diphosphokinase / guanosine-3',5'-bis(diphosphate) 3'-diphosphatase: HW988_07695.
  GDP <=> GTP. GTP + Pyruvate <=> GDP + Phosphoenolpyruvate (R00430, EC 2.7.1.40). Catalysed by pyruvate kinase: pyk.
  GTP <=> 3',5'-Cyclic GMP. GTP <=> 3',5'-Cyclic GMP + Diphosphate (R00434, EC 4.6.1.1). Catalysed by adenylate cyclase: HW988_05395, HW988_13735.
  Guanine <=> GMP. GMP + Diphosphate <=> Guanine + 5-Phospho-alpha-D-ribose 1-diphosphate (R01229, EC 2.4.2.8). Catalysed by hypoxanthine phosphoribosyltransferase: hpt (HW988_00675), hpt (HW988_03155).
  Xanthine <=> Xanthosine 5'-phosphate. Xanthosine 5'-phosphate + Diphosphate <=> Xanthine + 5-Phospho-alpha-D-ribose 1-diphosphate (R02142, EC 2.4.2.8). Catalysed by hypoxanthine phosphoribosyltransferase: hpt.
  Xanthosine <=> Xanthine. Xanthosine + Orthophosphate <=> Xanthine + alpha-D-Ribose 1-phosphate (R02297, EC 2.4.2.1). Catalysed by purine-nucleoside phosphorylase: HW988_18775.
  dGTP <=> dGMP. dGTP + H2O <=> dGMP + Diphosphate (R01855, EC 3.6.1.-). Catalysed by XTP/dITP diphosphohydrolase: rdgB (HW988_05885).
  Deoxyguanosine <=> Guanine. Deoxyguanosine + Orthophosphate <=> Guanine + 2-Deoxy-D-ribose 1-phosphate (R01969, EC 2.4.2.1). Catalysed by purine-nucleoside phosphorylase: HW988_18775.
  Dihydrofolate <=> Folate. Dihydrofolate + NAD+ <=> Folate + NADH + H+ (R02235, EC 1.5.1.3). Catalysed by dihydrofolate reductase: HW988_03120.
  Folate <=> Tetrahydrofolate. Tetrahydrofolate + 2 NAD+ <=> Folate + 2 NADH + 2 H+ (R00937, EC 1.5.1.3). Catalysed by dihydrofolate reductase: HW988_03120.
  Folinic acid <=> 5,10-Methenyltetrahydrofolate. ATP + Folinic acid + H+ <=> ADP + Orthophosphate + 5,10-Methenyltetrahydrofolate (R02301, EC 6.3.3.2). Catalysed by 5-formyltetrahydrofolate cyclo-ligase: HW988_13435.
  Tetrahydrofolate <=> 10-Formyltetrahydrofolate. L-Methionyl-tRNA + 10-Formyltetrahydrofolate <=> Tetrahydrofolate + N-Formylmethionyl-tRNA (R03940, EC 2.1.2.9). Catalysed by methionyl-tRNA formyltransferase: HW988_00485, HW988_05555.
  Tetrahydrofolate <=> 5,10-Methenyltetrahydrofolate. 5'-Phosphoribosylglycinamide + 5,10-Methenyltetrahydrofolate + H2O <=> 5'-Phosphoribosyl-N-formylglycinamide + Tetrahydrofolate (R04326, EC 2.1.2.2). Catalysed by phosphoribosylglycinamide formyltransferase 1: HW988_07830.
  Folate <=> Tetrahydrofolate. Tetrahydrofolate + 2 NADP+ <=> Folate + 2 NADPH + 2 H+ (R00940, EC 1.5.1.3). Catalysed by dihydrofolate reductase: HW988_03120.
  Dihydrofolate <=> Folate. Dihydrofolate + NADP+ <=> Folate + NADPH + H+ (R02236, EC 1.5.1.3). Catalysed by dihydrofolate reductase: HW988_03120.
  Thiosulfate <=> Sulfite. Thiosulfate + Cyanide ion <=> Sulfite + Thiocyanate (R01931, EC 2.8.1.1). Catalysed by thiosulfate/3-mercaptopyruvate sulfurtransferase: HW988_11605.
  AMP <=> Adenine. AMP + H2O <=> Adenine + D-Ribose 5-phosphate (R00182, EC 3.2.2.4). Catalysed by AMP nucleosidase: HW988_13195.
  Adenosine <=> Adenine. Adenosine + Orthophosphate <=> Adenine + alpha-D-Ribose 1-phosphate (R01561, EC 2.4.2.1). Catalysed by purine-nucleoside phosphorylase: HW988_18775; purine-nucleoside/S-methyl-5'-thioadenosine phosphorylase / adenosine deaminase: pgeF.
  AMP <=> Adenine. AMP + Diphosphate <=> Adenine + 5-Phospho-alpha-D-ribose 1-diphosphate (R00190, EC 2.4.2.7). Catalysed by adenine phosphoribosyltransferase: HW988_15190.
  P1,P4-Bis(5'-adenosyl)tetraphosphate <=> ATP. P1,P4-Bis(5'-adenosyl)tetraphosphate + H2O <=> ATP + AMP (R00184, EC 3.6.1.17). Catalysed by bis(5'-nucleosidyl)-tetraphosphatase: HW988_11790.
  ATP <=> AMP. ATP + H2O <=> AMP + Diphosphate (R00087, EC 3.6.1.9). Catalysed by nucleoside triphosphate diphosphatase: mazG.
  ATP <=> 3',5'-Cyclic AMP. ATP <=> 3',5'-Cyclic AMP + Diphosphate (R00089, EC 4.6.1.1). Catalysed by adenylate cyclase: HW988_05395, HW988_13735.
  dATP <=> dADP. dATP + Pyruvate <=> dADP + Phosphoenolpyruvate (R01138, EC 2.7.1.40). Catalysed by pyruvate kinase: pyk.
  dADP <=> dAMP. ATP + dAMP <=> ADP + dADP (R01547, EC 2.7.4.3). Catalysed by adenylate kinase: HW988_04070.
  Deoxyadenosine <=> Deoxyinosine. Deoxyadenosine + H2O <=> Deoxyinosine + Ammonia (R02556, EC 3.5.4.4). Catalysed by adenosine deaminase: HW988_01555, add.
  Deoxyadenosine <=> Adenine. Deoxyadenosine + Orthophosphate <=> Adenine + 2-Deoxy-D-ribose 1-phosphate (R02557, EC 2.4.2.1). Catalysed by purine-nucleoside phosphorylase: HW988_18775.
  L-Methionine <=> Methanethiol. L-Methionine + H2O <=> Methanethiol + Ammonia + 2-Oxobutanoate (R00654, EC 4.4.1.11). Catalysed by methionine-gamma-lyase: HW988_06875.
  L-Methionine <=> L-Methionine S-oxide. L-Methionine + Thioredoxin disulfide + H2O <=> L-Methionine S-oxide + Thioredoxin (R02025, EC 1.8.4.14). Catalysed by L-methionine (R)-S-oxide reductase: HW988_07055.
  Cob(I)yrinate a,c diamide <=> Adenosyl cobyrinate a,c diamide. Cob(I)yrinate a,c diamide + ATP <=> Adenosyl cobyrinate a,c diamide + Triphosphate (R05220, EC 2.5.1.17). Catalysed by cob(I)alamin adenosyltransferase: HW988_07885.
  1-(5'-Phosphoribosyl)-5-amino-4-imidazolecarboxamide <=> 5-Amino-4-imidazolecarboxyamide. 1-(5'-Phosphoribosyl)-5-amino-4-imidazolecarboxamide + Diphosphate <=> 5-Amino-4-imidazolecarboxyamide + 5-Phospho-alpha-D-ribose 1-diphosphate (R04378, EC 2.4.2.7). Catalysed by adenine phosphoribosyltransferase: HW988_15190.
  Hypoxanthine <=> Adenine. Adenine + H2O <=> Hypoxanthine + Ammonia (R01244, EC 3.5.4.2). Catalysed by adenine deaminase: adeD (HW988_08410).
  Hypoxanthine <=> Deoxyinosine. Deoxyinosine + Orthophosphate <=> Hypoxanthine + 2-Deoxy-D-ribose 1-phosphate (R02748, EC 2.4.2.1). Catalysed by purine-nucleoside phosphorylase: HW988_18775.
  IMP <=> Hypoxanthine. IMP + Diphosphate <=> Hypoxanthine + 5-Phospho-alpha-D-ribose 1-diphosphate (R01132, EC 2.4.2.8). Catalysed by hypoxanthine phosphoribosyltransferase: hpt.
  Dimethylallyl diphosphate <=> tRNA containing 6-isopentenyladenosine. Dimethylallyl diphosphate + tRNA adenine <=> Diphosphate + tRNA containing 6-isopentenyladenosine (R01122, EC 2.5.1.75). Catalysed by tRNA dimethylallyltransferase: miaA (HW988_07675).
  3-Methyl-2-oxobutanoic acid <=> L-Valine. L-Valine + H2O + NAD+ <=> 3-Methyl-2-oxobutanoic acid + Ammonia + NADH + H+ (R01434, EC 1.4.1.9). Catalysed by leucine dehydrogenase: HW988_09490.
  3-Methyl-2-oxobutanoic acid <=> [Dihydrolipoyllysine-residue (2-methylpropanoyl)transferase] S-(2-methylpropanoyl)dihydrolipoyllysine. 3-Methyl-2-oxobutanoic acid + Enzyme N6-(lipoyl)lysine <=> [Dihydrolipoyllysine-residue (2-methylpropanoyl)transferase] S-(2-methylpropanoyl)dihydrolipoyllysine + CO2 (R01701, EC 1.2.4.4). Catalysed by 2-oxoisovalerate dehydrogenase E1 component subunit alpha: HW988_14430; 2-oxoisovalerate dehydrogenase E1 component subunit beta: HW988_14425.
  2-Oxobutanoate <=> 2-(alpha-Hydroxypropyl)thiamine diphosphate. 2-Oxobutanoate + Thiamin diphosphate <=> 2-(alpha-Hydroxypropyl)thiamine diphosphate + CO2 (R10996, EC 1.2.4.4). Catalysed by 2-oxoisovalerate dehydrogenase E1 component subunit alpha: HW988_14430; 2-oxoisovalerate dehydrogenase E1 component subunit beta: HW988_14425.
  2-(alpha-Hydroxypropyl)thiamine diphosphate <=> Enzyme N6-(S-propyldihydrolipoyl)lysine. 2-(alpha-Hydroxypropyl)thiamine diphosphate + Enzyme N6-(lipoyl)lysine <=> Enzyme N6-(S-propyldihydrolipoyl)lysine + Thiamin diphosphate (R10997, EC 1.2.4.4). Catalysed by 2-oxoisovalerate dehydrogenase E1 component subunit alpha: HW988_14430; 2-oxoisovalerate dehydrogenase E1 component subunit beta: HW988_14425.
  (S)-3-Methyl-2-oxopentanoic acid <=> L-Isoleucine. L-Isoleucine + NAD+ + H2O <=> (S)-3-Methyl-2-oxopentanoic acid + Ammonia + NADH + H+ (R02196, EC 1.4.1.9). Catalysed by leucine dehydrogenase: HW988_09490.
  (S)-3-Methyl-2-oxopentanoic acid <=> [Dihydrolipoyllysine-residue (2-methylpropanoyl)transferase] S-(2-methylbutanoyl)dihydrolipoyllysine. (S)-3-Methyl-2-oxopentanoic acid + Enzyme N6-(lipoyl)lysine <=> [Dihydrolipoyllysine-residue (2-methylpropanoyl)transferase] S-(2-methylbutanoyl)dihydrolipoyllysine + CO2 (R04225, EC 1.2.4.4). Catalysed by 2-oxoisovalerate dehydrogenase E1 component subunit alpha: HW988_14430; 2-oxoisovalerate dehydrogenase E1 component subunit beta: HW988_14425.
  D-Fructose 1-phosphate <=> Glycerone phosphate. D-Fructose 1-phosphate <=> Glycerone phosphate + D-Glyceraldehyde (R02568, EC 4.1.2.13). Catalysed by fructose-bisphosphate aldolase, class I: HW988_11615.
  CTP <=> CMP. CTP + H2O <=> CMP + Diphosphate (R00515, EC 3.6.1.9, 3.6.1.-). Catalysed by nucleoside triphosphate diphosphatase: mazG; nucleoside triphosphate pyrophosphatase: maf (HW988_02195).
  Cytidine <=> Uridine. Cytidine + H2O <=> Uridine + Ammonia (R01878, EC 3.5.4.5). Catalysed by cytidine deaminase: cdd (HW988_11975).
  Uracil <=> Pseudouridine 5'-phosphate. Uracil + D-Ribose 5-phosphate <=> Pseudouridine 5'-phosphate + H2O (R01055, EC 4.2.1.70). Catalysed by pseudouridylate synthase: HW988_17800.
  Cytidine <=> Cytosine. Cytidine + Orthophosphate <=> Cytosine + alpha-D-Ribose 1-phosphate (R02296, EC 2.4.2.2). Catalysed by pyrimidine-nucleoside phosphorylase: HW988_18770.
  CMP <=> Cytidine. ATP + Cytidine <=> ADP + CMP (R00513, EC 2.7.1.48). Catalysed by uridine kinase: udk (HW988_12885).
  CMP <=> Cytidine. UTP + Cytidine <=> UDP + CMP (R00516). Catalysed by uridine kinase: udk.
  CMP <=> Cytidine. GTP + Cytidine <=> GDP + CMP (R00517, EC 2.7.1.48). Catalysed by uridine kinase: udk.
  CMP <=> Cytidine. dATP + Cytidine <=> dADP + CMP (R01548). Catalysed by uridine kinase: udk.
  CMP <=> Cytidine. dGTP + Cytidine <=> dGDP + CMP (R02091). Catalysed by uridine kinase: udk.
  CMP <=> Cytidine. dCTP + Cytidine <=> dCDP + CMP (R02371). Catalysed by uridine kinase: udk.
  CMP <=> Cytidine. dUTP + Cytidine <=> dUDP + CMP (R02372). Catalysed by uridine kinase: udk.
  CDP <=> CMP. ATP + CMP <=> ADP + CDP (R00512, EC 2.7.4.25). Catalysed by CMP/dCMP kinase: cmk (HW988_14000).
  dCTP <=> dUTP. dCTP + H2O <=> dUTP + Ammonia (R02325, EC 3.5.4.13). Catalysed by dCTP deaminase: HW988_11880.
  dUDP <=> dUMP. ATP + dUMP <=> ADP + dUDP (R02098, EC 2.7.4.9). Catalysed by dTMP kinase: tmk.
  L-Lysine <=> (3S)-3,6-Diaminohexanoate (R00461, EC 5.4.3.2). Catalysed by lysine 2,3-aminomutase: HW988_16535.
  L-Serine <=> L-Cysteine. L-Serine + Hydrogen sulfide <=> L-Cysteine + H2O (R00891, EC 4.2.1.22). Catalysed by cystathionine beta-synthase: HW988_18545.
  L-Serine <=> 5,10-Methylenetetrahydromethanopterin. L-Serine + 5,6,7,8-Tetrahydromethanopterin <=> 5,10-Methylenetetrahydromethanopterin + Glycine + H2O (R09099, EC 2.1.2.1). Catalysed by glycine hydroxymethyltransferase: HW988_09580.
  N-Acetyl-D-glucosamine <=> N-Acetyl-alpha-D-glucosamine 1-phosphate. N-Acetyl-D-glucosamine + ATP <=> N-Acetyl-alpha-D-glucosamine 1-phosphate + ADP (R08968, EC 2.7.1.162, 2.7.1.-). Catalysed by N-acetylmuramate 1-kinase: HW988_18385.
  Chitobiose <=> N-Acetyl-D-glucosamine. Chitobiose + H2O <=> 2 N-Acetyl-D-glucosamine (R00022, EC 3.2.1.52). Catalysed by beta-N-acetylhexosaminidase: nagZ (HW988_18415), HW988_18955.
  Uroporphyrinogen I <=> Coproporphyrinogen I. Uroporphyrinogen I <=> Coproporphyrinogen I + 4 CO2 (R04972, EC 4.1.1.37). Catalysed by uroporphyrinogen decarboxylase: HW988_16965.
  Heme <=> Heme O. Heme + H2O + trans,trans-Farnesyl diphosphate <=> Heme O + Diphosphate (R07411, EC 2.5.1.141). Catalysed by heme o synthase: cyoE (HW988_01380).
  Heme O <=> Heme A. Heme O + H2O + 2 Acceptor <=> Heme A + 2 Reduced acceptor (R07412, EC 1.17.99.9). Catalysed by heme a synthase: HW988_08335.
  Hydroxyproline <=> L-1-Pyrroline-3-hydroxy-5-carboxylate. Hydroxyproline + NAD+ <=> L-1-Pyrroline-3-hydroxy-5-carboxylate + NADH + H+ (R03291, EC 1.5.1.2). Catalysed by pyrroline-5-carboxylate reductase: HW988_02175.
  Hydroxyproline <=> L-1-Pyrroline-3-hydroxy-5-carboxylate. Hydroxyproline + NADP+ <=> L-1-Pyrroline-3-hydroxy-5-carboxylate + NADPH + H+ (R03293, EC 1.5.1.2). Catalysed by pyrroline-5-carboxylate reductase: HW988_02175.
  alpha-D-Ribose 1-phosphate <=> D-Ribose 5-phosphate (R01057, EC 5.4.2.2). Catalysed by phosphomannomutase / phosphoglucomutase: HW988_00060.
  UMP <=> UTP. UTP + H2O <=> UMP + Diphosphate (R00662, EC 3.6.1.9, 3.6.1.-). Catalysed by nucleoside triphosphate diphosphatase: mazG; nucleoside triphosphate pyrophosphatase: maf.
  UMP <=> Uracil. UMP + Diphosphate <=> Uracil + 5-Phospho-alpha-D-ribose 1-diphosphate (R00966, EC 2.4.2.9). Catalysed by uracil phosphoribosyltransferase: HW988_03160, upp (HW988_12880).
  UMP <=> Uridine. UTP + Uridine <=> UDP + UMP (R00967). Catalysed by uridine kinase: udk.
  UMP <=> Uridine. GTP + Uridine <=> GDP + UMP (R00968, EC 2.7.1.48). Catalysed by uridine kinase: udk.
  UMP <=> Uridine. ITP + Uridine <=> IDP + UMP (R00970). Catalysed by uridine kinase: udk.
  UMP <=> Uridine. dGTP + Uridine <=> dGDP + UMP (R01880). Catalysed by uridine kinase: udk.
  UMP <=> Uridine. dTTP + Uridine <=> dTDP + UMP (R02097). Catalysed by uridine kinase: udk.
  UMP <=> Uridine. dCTP + Uridine <=> dCDP + UMP (R02327). Catalysed by uridine kinase: udk.
  UMP <=> Uridine. dUTP + Uridine <=> dUDP + UMP (R02332). Catalysed by uridine kinase: udk.
  Riboflavin <=> FMN. FMN + H2O <=> Riboflavin + Orthophosphate (R00548, EC 3.1.3.2). Catalysed by acid phosphatase (class A): HW988_11210.
  Thiamin diphosphate <=> Thiamin monophosphate. Thiamin diphosphate + H2O <=> Thiamin monophosphate + Orthophosphate (R00615, EC 3.6.1.-). Catalysed by ribosome biogenesis GTPase / thiamine phosphate phosphatase: rsgA.
  Thiamin diphosphate <=> Thiamin triphosphate. Thiamin diphosphate + ADP <=> Thiamin triphosphate + AMP (R11319, EC 2.7.4.3). Catalysed by adenylate kinase: HW988_04070.
  Inositol 1-phosphate <=> myo-Inositol. Inositol 1-phosphate + H2O <=> myo-Inositol + Orthophosphate (R01185, EC 3.1.3.25). Catalysed by myo-inositol-1(or 4)-monophosphatase: HW988_16495.
  Menaquinone <=> Menaquinol. Menaquinone + H+ + NADH <=> Menaquinol + NAD+ (R02964, EC 1.6.5.2). Catalysed by NAD(P)H dehydrogenase (quinone): HW988_17760.
  2-Polyprenyl-6-methoxy-1,4-benzoquinone <=> 2-Polyprenyl-3-methyl-6-methoxy-1,4-benzoquinone. 2-Polyprenyl-6-methoxy-1,4-benzoquinone + S-Adenosyl-L-methionine <=> 2-Polyprenyl-3-methyl-6-methoxy-1,4-benzoquinone + S-Adenosyl-L-homocysteine (R08774). Catalysed by demethylmenaquinone methyltransferase / 2-methoxy-6-polyprenyl-1,4-benzoquinol methylase: ubiE.
  Links Ubiquinol and Ubiquinone. 2 Ubiquinol + Oxygen + 4 H+ <=> 2 Ubiquinone + 2 H2O + 4 H+ (R11325, EC 7.1.1.7). Catalysed by cytochrome bd ubiquinol oxidase subunit I: HW988_04680; cytochrome bd ubiquinol oxidase subunit II: HW988_04685.
  meso-2,6-Diaminoheptanedioate <=> UDP-N-acetylmuramoyl-L-alanyl-gamma-D-glutamyl-meso-2,6-diaminopimelate. ATP + UDP-N-acetylmuramoyl-L-alanyl-D-glutamate + meso-2,6-Diaminoheptanedioate <=> ADP + Orthophosphate + UDP-N-acetylmuramoyl-L-alanyl-gamma-D-glutamyl-meso-2,6-diaminopimelate (R02788, EC 6.3.2.13). Catalysed by UDP-N-acetylmuramoyl-L-alanyl-D-glutamate--2,6-diaminopimelate ligase: HW988_03200.
  UDP-N-acetylmuramoyl-L-alanyl-gamma-D-glutamyl-meso-2,6-diaminopimelate <=> UDP-N-acetylmuramoyl-L-alanyl-D-glutamyl-6-carboxy-L-lysyl-D-alanyl-D-alanine. ATP + UDP-N-acetylmuramoyl-L-alanyl-gamma-D-glutamyl-meso-2,6-diaminopimelate + D-Alanyl-D-alanine <=> ADP + Orthophosphate + UDP-N-acetylmuramoyl-L-alanyl-D-glutamyl-6-carboxy-L-lysyl-D-alanyl-D-alanine (R04617, EC 6.3.2.10). Catalysed by UDP-N-acetylmuramoyl-tripeptide--D-alanyl-D-alanine ligase: HW988_03205.
  UDP-N-acetylmuramoyl-L-alanyl-D-glutamyl-6-carboxy-L-lysyl-D-alanyl-D-alanine <=> Undecaprenyl-diphospho-N-acetylmuramoyl-L-alanyl-D-glutamyl-meso-2,6-diaminopimeloyl-D-alanyl-D-alanine. UDP-N-acetylmuramoyl-L-alanyl-D-glutamyl-6-carboxy-L-lysyl-D-alanyl-D-alanine + di-trans,poly-cis-Undecaprenyl phosphate <=> UMP + Undecaprenyl-diphospho-N-acetylmuramoyl-L-alanyl-D-glutamyl-meso-2,6-diaminopimeloyl-D-alanyl-D-alanine (R05630, EC 2.7.8.13). Catalysed by phospho-N-acetylmuramoyl-pentapeptide-transferase: HW988_03225.
  Undecaprenyl-diphospho-N-acetylmuramoyl-L-alanyl-D-glutamyl-meso-2,6-diaminopimeloyl-D-alanyl-D-alanine <=> Undecaprenyl-diphospho-N-acetylmuramoyl-(N-acetylglucosamine)-L-alanyl-D-glutamyl-meso-2,6-diaminopimeloyl-D-alanyl-D-alanine. Undecaprenyl-diphospho-N-acetylmuramoyl-L-alanyl-D-glutamyl-meso-2,6-diaminopimeloyl-D-alanyl-D-alanine + UDP-N-acetyl-alpha-D-glucosamine <=> Undecaprenyl-diphospho-N-acetylmuramoyl-(N-acetylglucosamine)-L-alanyl-D-glutamyl-meso-2,6-diaminopimeloyl-D-alanyl-D-alanine + UDP (R05032, EC 2.4.1.227). Catalysed by UDP-N-acetylglucosamine--N-acetylmuramyl-(pentapeptide) pyrophosphoryl-undecaprenol N-acetylglucosamine transferase: murG (HW988_03245).

This pathway is Metabolic pathways - Bdellovibrio sp. KM01.
KEGG pathway bdk01100
